# Cardiolipin Biosynthesis CL(i-12:0/13:0/i-14:0/18:2(9Z,11Z)) (SMP0670016)

Organism: Rattus norvegicus
Category: Metabolite Pathway / Metabolic
Propagated by homology from SMP0228167

## Summary
Cardiolipin (CL) is an important component of the inner mitochondrial membrane where it constitutes about 20% of the total lipid composition. It is essential for the optimal function of numerous enzymes that are involved in mitochondrial energy metabolism (Wikipedia). Cardiolipin biosynthesis occurs mainly in the mitochondria, but there also exists an alternative synthesis route for CDP-diacylglycerol that takes place in the endoplasmic reticulum. This second route may supplement this pathway. All membrane-localized enzymes are coloured dark green in the image. First, dihydroxyacetone phosphate (or glycerone phosphate) from glycolysis is used by the cytosolic enzyme glycerol-3-phosphate dehydrogenase [NAD(+)] to synthesize sn-glycerol 3-phosphate. Second, the mitochondrial outer membrane enzyme glycerol-3-phosphate acyltransferase esterifies an acyl-group to the sn-1 position of sn-glycerol 3-phosphate to form 1-acyl-sn-glycerol 3-phosphate (lysophosphatidic acid or LPA). Third, the enzyme 1-acyl-sn-glycerol-3-phosphate acyltransferase converts LPA into phosphatidic acid (PA or 1,2-diacyl-sn-glycerol 3-phosphate) by esterifying an acyl-group to the sn-2 position of the glycerol backbone. PA is then transferred to the inner mitochondrial membrane to continue cardiolipin synthesis. Fourth, magnesium-dependent phosphatidate cytidylyltransferase catalyzes the conversion of PA into CDP-diacylglycerol. Fifth, CDP-diacylglycerol--glycerol-3-phosphate 3-phosphatidyltransferase synthesizes phosphatidylglycerophosphate (PGP). Sixth, phosphatidylglycerophosphatase and protein-tyrosine phosphatase dephosphorylates PGP to form phosphatidylglycerol (PG). Last, cardiolipin synthase catalyzes the synthesis of cardiolipin by transferring a phosphatidyl group from a second CDP-diacylglycerol to PG. It requires a divalent metal cation cofactor.

## References
PMID 15057822, PMID 22673903, PMID 15489334, PMID 15632090